Cofactor and Prosthetic Group Biosynthesis in an organism or community that the file does not name
Subsystem of E. coli iJR904 (bioasp/meneco-pp), a genome-scale metabolic model of an organism or community that the file does not name. It holds 84 reactions.
The model file names no subsystems; reactions are grouped by the subsystem or pathway that their identifiers have in BiGG, VMH, KEGG or MetaCyc, so a group may be only a fragment of its pathway.

1. Acyl-carrier protein synthase (ACPS1), EC 2.7.8.7
   Apoprotein + Coenzyme A => H+ + ACP + Adenosine 3',5'-bisphosphate  (cytosol)

2. 4-aminobenzoate synthase (ADCL), EC 4.1.3.38
   4-amino-4-deoxychorismate => Pyruvate + H+ + 4-Aminobenzoate  (cytosol)

3. Dihydropteroate synthase (DHPS2), EC 2.5.1.15
   4-Aminobenzoate + 6-hydroxymethyl-dihydropterin pyrophosphate => H+ + Diphosphate + Dihydropteroate  (cytosol)

4. 1-deoxy-D-xylulose 5-phosphate synthase (DXPS), EC 2.2.1.7
   Glyceraldehyde 3-phosphate + H+ + Pyruvate => CO2 + 1-deoxy-D-xylulose 5-phosphate  (cytosol)

5. 1-deoxy-D-xylulose reductoisomerase (DXPRIi), EC 1.1.1.267
   1-deoxy-D-xylulose 5-phosphate + H+ + Nicotinamide adenine dinucleotide phosphate - reduced => Nicotinamide adenine dinucleotide phosphate + 2-C-methyl-D-erythritol 4-phosphate  (cytosol)

6. Pyridoxine 5'-phosphate synthase (PDX5PS)
   1-deoxy-D-xylulose 5-phosphate + Nicotinamide adenine dinucleotide + O-Phospho-4-hydroxy-L-threonine => CO2 + H+ + 2 H2O + Phosphate + Pyridoxine 5'-phosphate + Nicotinamide adenine dinucleotide - reduced  (cytosol)

7. Pyridoxine 5-phosphate phosphatase (PDXPP), EC 3.1.3.74
   H2O + Pyridoxine 5'-phosphate => Pyridoxine + Phosphate  (cytosol)

8. Pyridoxine kinase (PYDXNK), EC 2.7.1.35
   ATP C10H12N5O13P3 + Pyridoxine => ADP C10H12N5O10P2 + H+ + Pyridoxine 5'-phosphate  (cytosol)

9. Thiazole phosphate synthesis (THZPSN)
   ATP C10H12N5O13P3 + cys-L + 1-deoxy-D-xylulose 5-phosphate + tyr-L => H+ + 4-Hydroxy-benzyl alcohol + AMP C10H12N5O7P + 4-Methyl-5-(2-phosphoethyl)-thiazole + CO2 + ala-L + H2O + Diphosphate  (cytosol)

10. 8-amino-7-oxononanoate synthase (AOXSr), EC 2.3.1.47
   ala-L + H+ + Pimeloyl-CoA <=> CO2 + Coenzyme A + 8-Amino-7-oxononanoate  (cytosol)

11. Adenosylmethionine-8-amino-7-oxononanoate transaminase (AMAOTr), EC 2.6.1.62
   8-Amino-7-oxononanoate + S-Adenosyl-L-methionine <=> 7,8-Diaminononanoate + S-Adenosyl-4-methylthio-2-oxobutanoate  (cytosol)

12. Biotin synthase (ala-L producing) (BTS2)
   cys-L + Dethiobiotin <=> 2 H+ + ala-L + Biotin  (cytosol)

13. S-adenosylmethione:2-demethylmenaquinone methyltransferase (AMMQT8_2)
   2-Demethylmenaquinone 8 + S-Adenosyl-L-methionine => H+ + Menaquinone 8 + S-Adenosyl-L-homocysteine  (cytosol)

14. L-aspartate oxidase (ASPO4)
   asp-L + Menaquinone 8 => Menaquinol 8 + Iminoaspartate  (cytosol)

15. Quinolinate synthase (QULNS), EC 2.5.1.72
   Dihydroxyacetone phosphate + Iminoaspartate => H+ + 2 H2O + Quinolinate + Phosphate  (cytosol)

16. 4-amino-2-methyl-5-phosphomethylpyrimidine synthetase (AMPMS)
   5-amino-1-(5-phospho-D-ribosyl)imidazole + H2O => 4 H+ + 4-Amino-2-methyl-5-phosphomethylpyrimidine + 2 Formate  (cytosol)

17. Phosphomethylpyrimidine kinase (PMPK), EC 2.7.4.7
   4-Amino-2-methyl-5-phosphomethylpyrimidine + ATP C10H12N5O13P3 => ADP C10H12N5O10P2 + 2-Methyl-4-amino-5-hydroxymethylpyrimidine diphosphate  (cytosol)

18. Aspartate 1-decarboxylase (ASP1DC), EC 4.1.1.11, 4.1.1.15
   asp-L + H+ => CO2 + ala-B  (cytosol)

19. L-aspartate oxidase (ASPO3)
   asp-L + Ubiquinone-8 => Iminoaspartate + Ubiquinol-8  (cytosol)

20. L-aspartate oxidase (ASPO5), EC 1.5.99
   asp-L + Fumarate => Succinate + Iminoaspartate  (cytosol)

21. L-aspartate oxidase (ASPO6), EC 1.4.3.16
   asp-L + O2 => Hydrogen peroxide + Iminoaspartate  (cytosol)

22. Cobinamide adenyltransferase (CBIAT_DELETE)
   ATP C10H12N5O13P3 + Cobinamide + H2O <=> Adenosyl cobinamide + Diphosphate + Phosphate  (cytosol)

23. Adenosyl cobinamide kinase (ADOCBIK), EC 2.7.1.156
   Adenosyl cobinamide + ATP C10H12N5O13P3 => ADP C10H12N5O10P2 + H+ + Adenosyl cobinamide phosphate  (cytosol)

24. Adenosyl cobinamide phosphate guanyltransferase (ACBIPGT), EC 2.7.7.62
   Adenosyl cobinamide phosphate + GTP C10H12N5O14P3 + H+ => Adenosine-GDP-cobinamide + Diphosphate  (cytosol)

25. Adenosylcobalamin 5'-phosphate synthase (ADOCBLS), EC 2.7.8.26
   Adenosine-GDP-cobinamide + N1-(alpha-D-ribosyl)-5,6-dimethylbenzimidazole => H+ + GMP C10H12N5O8P + Adenosylcobalamin  (cytosol)

26. Cob(I)alamin adenosyltransferase (CBLAT_DELETE), EC 2.5.1.17
   ATP C10H12N5O13P3 + Cob(I)alamin + H2O <=> Adenosylcobalamin + Diphosphate + Phosphate  (cytosol)

27. 4-(cytidine 5'-diphospho)-2-C-methyl-D-erythritol kinase (CDPMEK), EC 2.7.1.148
   4-(cytidine 5'-diphospho)-2-C-methyl-D-erythritol + ATP C10H12N5O13P3 => ADP C10H12N5O10P2 + H+ + 2-phospho-4-(cytidine 5'-diphospho)-2-C-methyl-D-erythritol  (cytosol)

28. 2-C-methyl-D-erythritol 2,4-cyclodiphosphate synthase (MECDPS), EC 4.6.1.12
   2-phospho-4-(cytidine 5'-diphospho)-2-C-methyl-D-erythritol => CMP C9H12N3O8P + 2-C-methyl-D-erythritol 2,4-cyclodiphosphate  (cytosol)

29. 3,4-Dihydroxy-2-butanone-4-phosphate synthase (DB4PS), EC 4.1.99.12
   ru5p-D => H+ + 3,4-dihydroxy-2-butanone 4-phosphate + Formate  (cytosol)

30. Riboflavin synthase (RBFSa), EC 2.5.1.78, 2.5.1.9
   4-(1-D-Ribitylamino)-5-aminouracil + 3,4-dihydroxy-2-butanone 4-phosphate => 6,7-Dimethyl-8-(1-D-ribityl)lumazine + 2 H2O + Phosphate  (cytosol)

31. Dihydrofolate reductase (DHFR), EC 1.5.1.3
   7,8-Dihydrofolate + H+ + Nicotinamide adenine dinucleotide phosphate - reduced <=> Nicotinamide adenine dinucleotide phosphate + 5,6,7,8-Tetrahydrofolate  (cytosol)

32. Diaminohydroxyphosphoribosylaminopryrimidine deaminase (25drapp) (DHPPDA2), EC 3.5.4.26
   2,5-Diamino-6-(ribosylamino)-4-(3H)-pyrimidinone 5'-phosphate + H2O + H+ => 5-Amino-6-(5'-phosphoribosylamino)uracil + Ammonium  (cytosol)

33. 1-hydroxy-2-methyl-2-(E)-butenyl 4-diphosphate reductase (dmpp) (DMPPS), EC 1.17.1.2
   1-hydroxy-2-methyl-2-(E)-butenyl 4-diphosphate + H+ + Nicotinamide adenine dinucleotide - reduced => Dimethylallyl diphosphate + H2O + Nicotinamide adenine dinucleotide  (cytosol)

34. Dimethylallyltranstransferase (DMATT), EC 2.5.1.1
   Dimethylallyl diphosphate + Isopentenyl diphosphate => Diphosphate + Geranyl diphosphate  (cytosol)

35. Geranyltranstransferase (GRTT), EC 2.5.1.10
   Geranyl diphosphate + Isopentenyl diphosphate => Farnesyl diphosphate + Diphosphate  (cytosol)

36. 1-Deoxy-D-xylulose kinase (DXYLK), EC 2.7.1
   ATP C10H12N5O13P3 + 1-deoxy-D-xylulose => ADP C10H12N5O10P2 + H+ + 1-deoxy-D-xylulose 5-phosphate  (cytosol)

37. Erythrose 4-phosphate dehydrogenase (E4PD), EC 1.2.1.72
   D-Erythrose 4-phosphate + H2O + Nicotinamide adenine dinucleotide <=> 2 H+ + 4-Phospho-D-erythronate + Nicotinamide adenine dinucleotide - reduced  (cytosol)

38. Erythronate 4-phosphate (4per) dehydrogenase (PERD), EC 1.1.1.290
   4-Phospho-D-erythronate + Nicotinamide adenine dinucleotide <=> 2-Oxo-3-hydroxy-4-phosphobutanoate + H+ + Nicotinamide adenine dinucleotide - reduced  (cytosol)

39. O-Phospho-4-hydroxy-L-threonine:2-oxoglutarate aminotransferase (OHPBAT), EC 2.6.1.52
   glu-L + 2-Oxo-3-hydroxy-4-phosphobutanoate <=> 2-Oxoglutarate + O-Phospho-4-hydroxy-L-threonine  (cytosol)

40. 4-Hydroxy-L-threonine synthase (4HTHRS), EC 4.2.3, 4.2.3.1
   H2O + O-Phospho-4-hydroxy-L-threonine => 4-Hydroxy-L-threonine + Phosphate  (cytosol)

41. Ferrochelatase (FCLT), EC 4.99.1.1
   Fe2+ + Protoporphyrin => 2 H+ + Protoheme C34H30FeN4O4  (cytosol)

42. Gamma-glutamylcysteine synthetase (GLUCYS), EC 6.3.2.2
   ATP C10H12N5O13P3 + cys-L + glu-L => ADP C10H12N5O10P2 + H+ + Gamma-L-Glutamyl-L-cysteine + Phosphate  (cytosol)

43. Glutathione synthetase (GTHS), EC 6.3.2.3
   ATP C10H12N5O13P3 + Gamma-L-Glutamyl-L-cysteine + Glycine => Reduced glutathione + ADP C10H12N5O10P2 + H+ + Phosphate  (cytosol)

44. Glutamyl-tRNA reductase (GLUTRR), EC 1.2.1.70
   L-Glutamyl-tRNA(Glu) + H+ + Nicotinamide adenine dinucleotide phosphate - reduced => L-Glutamate 1-semialdehyde + Nicotinamide adenine dinucleotide phosphate + TRNA (Glu)  (cytosol)

45. GTP cyclohydrolase I (GTPCI), EC 3.5.4.16
   GTP C10H12N5O14P3 + H2O => 2-Amino-4-hydroxy-6-(erythro-1,2,3-trihydroxypropyl)dihydropteridine triphosphate + Formate  (cytosol)

46. Dihydroneopterin triphosphate pyrophosphatase (DNTPPA), EC 3.6.1.67
   2-Amino-4-hydroxy-6-(erythro-1,2,3-trihydroxypropyl)dihydropteridine triphosphate + H2O => Dihydroneopterin monophosphate + H+ + Diphosphate  (cytosol)

47. Dihydroneopterin monophosphate dephosphorylase (DNMPPA), EC 3.6.1, 3.6.1.-
   Dihydroneopterin monophosphate + H2O => Phosphate + Dihydroneopterin  (cytosol)

48. Hydroxybenzoate octaprenyltransferase (HBZOPT), EC 2.5.1.39
   4-Hydroxybenzoate + All-trans-Octaprenyl diphosphate => 3-Octaprenyl-4-hydroxybenzoate + Diphosphate  (cytosol)

49. Hydroxymethylbilane synthase (HMBS), EC 2.5.1.61, 4.3.1.8
   H2O + 4 Porphobilinogen => Hydroxymethylbilane + 4 Ammonium  (cytosol)

50. Hydroxymethylpyrimidine kinase (ATP) (HMPK1), EC 2.7.1.49
   4-Amino-5-hydroxymethyl-2-methylpyrimidine + ATP C10H12N5O13P3 => ADP C10H12N5O10P2 + H+ + 4-Amino-2-methyl-5-phosphomethylpyrimidine  (cytosol)

51. Isochorismatase (ICHORT), EC 3.3.2.1
   H2O + Isochorismate => Pyruvate + 2,3-Dihydro-2,3-dihydroxybenzoate  (cytosol)

52. 2,3-dihydro-2,3-dihydroxybenzoate dehydrogenase (DHBD), EC 1.3.1.28
   2,3-Dihydro-2,3-dihydroxybenzoate + Nicotinamide adenine dinucleotide <=> H+ + 2,3-Dihydroxybenzoate + Nicotinamide adenine dinucleotide - reduced  (cytosol)

53. 1-hydroxy-2-methyl-2-(E)-butenyl 4-diphosphate reductase (ipdp) (IPDPS), EC 1.17.1.2
   1-hydroxy-2-methyl-2-(E)-butenyl 4-diphosphate + H+ + Nicotinamide adenine dinucleotide - reduced => H2O + Isopentenyl diphosphate + Nicotinamide adenine dinucleotide  (cytosol)

54. 3-methyl-2-oxobutanoate hydroxymethyltransferase (MOHMT), EC 2.1.2.11
   3-Methyl-2-oxobutanoate + H2O + 5,10-Methylenetetrahydrofolate => 5,6,7,8-Tetrahydrofolate + 2-Dehydropantoate  (cytosol)

55. NAD diphosphatase (extracellular) (NADDPe), EC 3.6.1.22, 3.6.1.9
   H2O + Nicotinamide adenine dinucleotide => 2 H+ + AMP C10H12N5O7P + NMN C11H14N2O8P  (extraorganism)

56. NAD kinase (NADK), EC 2.7.1.23
   ATP C10H12N5O13P3 + Nicotinamide adenine dinucleotide => ADP C10H12N5O10P2 + Nicotinamide adenine dinucleotide phosphate + H+  (cytosol)

57. NAD synthase (nh3) (NADS1), EC 6.3.1.5, 6.3.5.1
   ATP C10H12N5O13P3 + Deamino-NAD+ + Ammonium => H+ + Diphosphate + Nicotinamide adenine dinucleotide + AMP C10H12N5O7P  (cytosol)

58. 2-octaprenyl-6-methoxyphenol hydroxylase (OMPHHX)
   2-Octaprenyl-6-methoxyphenol + 0.5 O2 => 2-Octaprenyl-6-methoxy-1,4-benzoquinol  (cytosol)

59. 2-Octaprenyl-6-methoxy-benzoquinol methylase (OMBZLM), EC 2.1.1.201
   2-Octaprenyl-6-methoxy-1,4-benzoquinol + S-Adenosyl-L-methionine => H+ + 2-Octaprenyl-3-methyl-6-methoxy- 1,4-benzoquinol + S-Adenosyl-L-homocysteine  (cytosol)

60. 2-Octaprenyl-3-methyl-6-methoxy-1,4-benzoquinol hydroxylase (OMMBLHX)
   2-Octaprenyl-3-methyl-6-methoxy- 1,4-benzoquinol + 0.5 O2 => 2-Octaprenyl-3-methyl-5-hydroxy-6-methoxy-1,4-benzoquinol  (cytosol)

61. 3-Dimethylubiquinonol 3-methyltransferase (DMQMT), EC 2.1.1.64
   2-Octaprenyl-3-methyl-5-hydroxy-6-methoxy-1,4-benzoquinol + S-Adenosyl-L-methionine => H+ + Ubiquinol-8 + S-Adenosyl-L-homocysteine  (cytosol)

62. 2-Octaprenylphenol hydroxylase (OPHHX)
   2-Octaprenylphenol + 0.5 O2 => 2-Octaprenyl-6-hydroxyphenol  (cytosol)

63. Pyrimidine phosphatase (PMDPHT), EC 3.1.3.-, 3.1.3.104
   5-Amino-6-(5'-phosphoribitylamino)uracil + H2O => 4-(1-D-Ribitylamino)-5-aminouracil + Phosphate  (cytosol)

64. Phosphopantothenate-cysteine ligase (PPNCL2), EC 6.3.2.5
   D-4'-Phosphopantothenate + CTP C9H12N3O14P3 + cys-L => H+ + N-((R)-4-Phosphopantothenoyl)-L-cysteine + Diphosphate + CMP C9H12N3O8P  (cytosol)

65. Phosphopantothenoylcysteine decarboxylase (PPCDC), EC 4.1.1.36
   N-((R)-4-Phosphopantothenoyl)-L-cysteine + H+ => CO2 + Pantetheine 4'-phosphate  (cytosol)

66. Pantetheine-phosphate adenylyltransferase (PTPATi), EC 2.7.7.3
   ATP C10H12N5O13P3 + H+ + Pantetheine 4'-phosphate => Dephospho-CoA + Diphosphate  (cytosol)

67. Riboflavin kinase (RBFK), EC 2.7.1.26
   ATP C10H12N5O13P3 + Riboflavin C17H20N4O6 => ADP C10H12N5O10P2 + H+ + FMN C17H19N4O9P  (cytosol)

68. FMN adenylyltransferase (FMNAT), EC 2.7.7.2
   ATP C10H12N5O13P3 + FMN C17H19N4O9P + H+ => Diphosphate + Flavin adenine dinucleotide oxidized  (cytosol)

69. O-succinylbenzoate-CoA synthase (SUCBZS), EC 4.2.1.113
   2-Succinyl-6-hydroxy-2,4-cyclohexadiene-1-carboxylate => O-Succinylbenzoate + H2O  (cytosol)

70. O-succinylbenzoate-CoA ligase (SUCBZL), EC 6.2.1.26
   ATP C10H12N5O13P3 + Coenzyme A + O-Succinylbenzoate => O-Succinylbenzoyl-CoA + Diphosphate + AMP C10H12N5O7P  (cytosol)

71. Naphthoate synthase (NPHS), EC 4.1.3.36
   O-Succinylbenzoyl-CoA => 1,4-Dihydroxy-2-naphthoate + Coenzyme A  (cytosol)

72. Uroporphyrinogen methyltransferase (UPP3MT), EC 2.1.1.107
   2 S-Adenosyl-L-methionine + Uroporphyrinogen III => H+ + Dihydrosirohydrochlorin + 2 S-Adenosyl-L-homocysteine  (cytosol)

73. Sirohydrochlorin dehydrogenase (NAD) (SHCHD2), EC 1.3.1.76
   Dihydrosirohydrochlorin + Nicotinamide adenine dinucleotide => H+ + Sirohydrochlorin + Nicotinamide adenine dinucleotide - reduced  (cytosol)

74. Sirohydrochlorin ferrochelatase (SHCHF), EC 4.99.1.4
   Fe2+ + Sirohydrochlorin => 3 H+ + Siroheme C42H36FeN4O16  (cytosol)

75. Uroporphyrinogen decarboxylase (uroporphyrinogen III) (UPPDC1), EC 4.1.1.37
   4 H+ + Uroporphyrinogen III => Coproporphyrinogen III + 4 CO2  (cytosol)

76. Coproporphyrinogen oxidase (O2 required) (CPPPGO), EC 1.3.3.3
   Coproporphyrinogen III + 2 H+ + O2 => 2 CO2 + 2 H2O + Protoporphyrinogen IX  (cytosol)

77. Hypothetical enyme (HYPOE), EC 3.1.3.74
   H2O + Pyridoxamine 5'-phosphate => Pyridoxamine + Phosphate  (cytosol)

78. Pyridoxamine kinase (PYDAMK), EC 2.7.1.35
   ATP C10H12N5O13P3 + Pyridoxamine => Pyridoxamine 5'-phosphate + ADP C10H12N5O10P2 + H+  (cytosol)

79. Pyridoxamine 5'-phosphate oxidase (PYAM5PO), EC 1.4.3.5
   H2O + O2 + Pyridoxamine 5'-phosphate => Hydrogen peroxide + Pyridoxal 5'-phosphate + Ammonium  (cytosol)

80. Pyridoxal 5-phosphate phosphatase (PYDXPP), EC 3.1.3.74
   H2O + Pyridoxal 5'-phosphate => Pyridoxal + Phosphate  (cytosol)

81. Pyridoxal kinase (PYDXK), EC 2.7.1.35
   ATP C10H12N5O13P3 + Pyridoxal => ADP C10H12N5O10P2 + H+ + Pyridoxal 5'-phosphate  (cytosol)

82. Nicotinic acid mononucleotide pyrophosphorylase (NAMNPP), EC 6.3.4.21
   ATP C10H12N5O13P3 + H2O + Nicotinate + 5-Phospho-alpha-D-ribose 1-diphosphate => ADP C10H12N5O10P2 + Diphosphate + Phosphate + Nicotinate D-ribonucleotide  (cytosol)

83. Nicotinate-nucleotide dimethylbenzimidazole phosphoribosyltransferase (NNDMBRT), EC 2.4.2.21
   5,6-Dimethylbenzimidazole + Nicotinate D-ribonucleotide => H+ + Nicotinate + N1-(5-Phospho-alpha-D-ribosyl)-5,6-dimethylbenzimidazole  (cytosol)

84. Alpha-ribazole 5-phosphate phosphatase (RZ5PP), EC 3.1.3.73
   N1-(5-Phospho-alpha-D-ribosyl)-5,6-dimethylbenzimidazole + H2O => N1-(alpha-D-ribosyl)-5,6-dimethylbenzimidazole + Phosphate  (cytosol)